One subsystem of Path2Models BMID000000140637, a genome-scale metabolic model of Flavobacterium johnsoniae (strain ATCC 17061 / DSM 2064 / UW101): 19 reactions and 34 genes.
The model assigns no subsystems; reactions are grouped by the KEGG pathway of their KEGG reaction, so a group may be only a fragment of its pathway. Arrows are two-way because the pipeline did not curate directions.

reaction | equation | compartment | EC | gene rule | PMID
D-fructose-1,6-bisphosphate D-glyceraldehyde-3-phosphate-lyase (glycerone-phosphate-forming) | D-fructofuranose 1,6-bisphosphate(4-) <-> D-glyceraldehyde 3-phosphate + glycerone phosphate | intracellular | 4.1.2.13 | FJOH_RS04975 or fbaA or MetaCyc_GIXN_974_MONOMER or MetaCyc_GIXN_1493_MONOMER | -
D-glyceraldehyde-3-phosphate:NAD+ oxidoreductase (phosphorylating) | H(+) + NADH(2-) + 3-phosphonato-D-glyceroyl phosphate(4-) <-> D-glyceraldehyde 3-phosphate + NAD(+) + phosphate | intracellular | 1.2.1.12, 1.2.1.13, 1.2.1.59 | FJOH_RS00110 or gap or gap or MetaCyc_GIXN_20_MONOMER or MetaCyc_GIXN_239_MONOMER or MetaCyc_GIXN_4663_MONOMER | -
D-glyceraldehyde-3-phosphate aldose-ketose-isomerase | glycerone phosphate <-> D-glyceraldehyde 3-phosphate | intracellular | 5.3.1.1 | tpiA or MetaCyc_GIXN_3570_MONOMER | -
Sedoheptulose-7-phosphate:D-glyceraldehyde-3-phosphate glycolaldehyde transferase | sedoheptulose 7-phosphate(2-) + D-glyceraldehyde 3-phosphate <-> D-xylulose 5-phosphate(2-) + D-ribose 5-phosphate | intracellular | 2.2.1.1 | FJOH_RS00285 or FJOH_RS00290 | -
D-ribose-5-phosphate aldose-ketose-isomerase | D-ribulose 5-phosphate(2-) <-> D-ribose 5-phosphate | intracellular | 5.3.1.20, 5.3.1.6 | rpiB | -
D-Ribulose-5-phosphate 3-epimerase | D-xylulose 5-phosphate(2-) <-> D-ribulose 5-phosphate(2-) | intracellular | 5.1.3.1 | rpe or MetaCyc_GIXN_1462_MONOMER | -
D-Fructose 6-phosphate:D-glyceraldehyde-3-phosphate glycolaldehyde transferase | D-xylulose 5-phosphate(2-) + D-erythrose 4-phosphate(2-) <-> D-glyceraldehyde 3-phosphate + beta-D-fructofuranose 6-phosphate(2-) | intracellular | 2.2.1.1 | FJOH_RS00285 or FJOH_RS00290 | -
D-glyceraldehyde-3-phosphate:NADP+ oxidoreductase (phosphorylating) | H(+) + 3-phosphonato-D-glyceroyl phosphate(4-) + NADPH <-> NADP(+) + D-glyceraldehyde 3-phosphate + phosphate | intracellular | 1.2.1.13, 1.2.1.59 | FJOH_RS00110 or gap or gap | -
(S)-Malate:NADP+ oxidoreductase(oxaloacetate-decarboxylating) | CO(2) + pyruvate + NADPH <-> NADP(+) + (S)-malate | intracellular | 1.1.1.38, 1.1.1.39, 1.1.1.40, 4.1.1.3 | FJOH_RS08565 or MetaCyc_GIXN_2312_MONOMER or MetaCyc_GIXN_1684_MONOMER | -
(S)-malate:NAD+ oxidoreductase | H(+) + NADH(2-) + oxaloacetate <-> NAD(+) + (S)-malate | intracellular | 1.1.1.299, 1.1.1.37, 1.1.1.38 | mdh or MetaCyc_GIXN_2274_MONOMER | -
(S)-malate:NAD+ oxidoreductase (decarboxylating) | NAD(+) + (S)-malate <-> NADH(2-) + CO(2) + pyruvate | intracellular | 1.1.1.38, 1.1.1.39, 1.1.1.40, 4.1.1.3 | FJOH_RS08565 or MetaCyc_GIXN_2312_MONOMER | -
ATP:oxaloacetate carboxy-lyase (transphosphorylating;phosphoenolpyruvate-forming) | CO(2) + ADP + phosphoenolpyruvate <-> ATP + oxaloacetate | intracellular | 4.1.1.49 | pckA or FJOH_RS14560 or MetaCyc_GIXN_1395_MONOMER | -
L-Aspartate:2-oxoglutarate aminotransferase | oxaloacetate + L-glutamate <-> 2-oxoglutarate + L-aspartate(1-) | intracellular | 2.6.1.1 | FJOH_RS09055 or FJOH_RS11825 or MetaCyc_GIXN_2328_MONOMER | -
L-Alanine:2-oxoglutarate aminotransferase | pyruvate + L-glutamate <-> 2-oxoglutarate + L-alanine zwitterion | intracellular | 2.6.1.2 | ald or FJOH_RS15095 | -
phosphate:oxaloacetate carboxy-lyase (adding phosphate;phosphoenolpyruvate-forming) | H(+) + oxaloacetate + phosphate <-> CO(2) + H2O + phosphoenolpyruvate | intracellular | 4.1.1.31 | FJOH_RS14560 or pckA | -
(S)-malate:NADP+ oxidoreductase | H(+) + oxaloacetate + NADPH <-> NADP(+) + (S)-malate | intracellular | 1.1.1.299, 1.1.1.82 | mdh or MetaCyc_GIXN_2312_MONOMER | -
D-Fructose-1,6-bisphosphate 1-phosphohydrolase | H2O + D-fructofuranose 1,6-bisphosphate(4-) <-> beta-D-fructofuranose 6-phosphate(2-) + phosphate | intracellular | 3.1.3.11 | fbp or pfkA or MetaCyc_GIXN_552_MONOMER | -
Sedoheptulose 1,7-bisphosphate D-glyceraldehyde-3-phosphate-lyase | D-erythrose 4-phosphate(2-) + glycerone phosphate <-> sedoheptulose 1,7-bisphosphate(4-) | intracellular | 4.1.2.-, 4.1.2.13 | FJOH_RS04975 or fbaA | -
ATP:3-phospho-D-glycerate 1-phosphotransferase | 3-phosphonato-D-glyceroyl phosphate(4-) + ADP <-> 3-phospho-D-glycerate + ATP | intracellular | 2.7.2.3 | FJOH_RS05100 or MetaCyc_GIXN_998_MONOMER | -

Genes: FJOH_RS04975, fbaA, MetaCyc_GIXN_974_MONOMER, MetaCyc_GIXN_1493_MONOMER, FJOH_RS00110, gap, MetaCyc_GIXN_20_MONOMER, MetaCyc_GIXN_239_MONOMER, MetaCyc_GIXN_4663_MONOMER, tpiA, MetaCyc_GIXN_3570_MONOMER, fbp, pfkA, MetaCyc_GIXN_552_MONOMER, FJOH_RS05100, MetaCyc_GIXN_998_MONOMER, pckA, FJOH_RS14560, MetaCyc_GIXN_1395_MONOMER, mdh, MetaCyc_GIXN_2274_MONOMER, FJOH_RS00285, FJOH_RS00290, rpiB, rpe, MetaCyc_GIXN_1462_MONOMER, FJOH_RS09055, FJOH_RS11825, MetaCyc_GIXN_2328_MONOMER, FJOH_RS08565, MetaCyc_GIXN_2312_MONOMER, MetaCyc_GIXN_1684_MONOMER, ald, FJOH_RS15095

Subsystem: Carbon fixation in photosynthetic organisms